Cardiolipin Biosynthesis CL(20:3(11Z,14Z,17Z)/22:6(4Z,7Z,10Z,13Z,16Z,19Z)/20:4(5Z,8Z,11Z,14Z)/20:2(11Z,14Z)) (SMP0256359)

Organism: Homo sapiens
Category: Metabolite Pathway / Metabolic

Summary
Cardiolipin (CL) is an important component of the inner mitochondrial membrane where it constitutes about 20% of the total lipid composition. It is essential for the optimal function of numerous enzymes that are involved in mitochondrial energy metabolism (Wikipedia). Cardiolipin biosynthesis occurs mainly in the mitochondria, but there also exists an alternative synthesis route for CDP-diacylglycerol that takes place in the endoplasmic reticulum. This second route may supplement this pathway. All membrane-localized enzymes are coloured dark green in the image. First, dihydroxyacetone phosphate (or glycerone phosphate) from glycolysis is used by the cytosolic enzyme glycerol-3-phosphate dehydrogenase [NAD(+)] to synthesize sn-glycerol 3-phosphate. Second, the mitochondrial outer membrane enzyme glycerol-3-phosphate acyltransferase esterifies an acyl-group to the sn-1 position of sn-glycerol 3-phosphate to form 1-acyl-sn-glycerol 3-phosphate (lysophosphatidic acid or LPA). Third, the enzyme 1-acyl-sn-glycerol-3-phosphate acyltransferase converts LPA into phosphatidic acid (PA or 1,2-diacyl-sn-glycerol 3-phosphate) by esterifying an acyl-group to the sn-2 position of the glycerol backbone. PA is then transferred to the inner mitochondrial membrane to continue cardiolipin synthesis. Fourth, magnesium-dependent phosphatidate cytidylyltransferase catalyzes the conversion of PA into CDP-diacylglycerol. Fifth, CDP-diacylglycerol--glycerol-3-phosphate 3-phosphatidyltransferase synthesizes phosphatidylglycerophosphate (PGP). Sixth, phosphatidylglycerophosphatase and protein-tyrosine phosphatase dephosphorylates PGP to form phosphatidylglycerol (PG). Last, cardiolipin synthase catalyzes the synthesis of cardiolipin by transferring a phosphatidyl group from a second CDP-diacylglycerol to PG. It requires a divalent metal cation cofactor.

Proteins
Glycerol-3-phosphate dehydrogenase [NAD(+)], cytoplasmic (GPD1, P21695); 1-Acyl-sn-glycerol-3-phosphate acyltransferase epsilon (AGPAT5, Q9NUQ2); Phosphatidate cytidylyltransferase 2 (CDS2, O95674); CDP-diacylglycerol--glycerol-3-phosphate 3-phosphatidyltransferase, mitochondrial (PGS1, Q32NB8); Phosphatidylglycerophosphatase and protein-tyrosine phosphatase 1 (PTPMT1, Q8WUK0); Cardiolipin synthase (CRLS1, Q9UJA2); Glycerol-3-phosphate acyltransferase

Genes in the diagram
GPAM

Metabolites
CDP-DG(20:4(5Z,8Z,11Z,14Z)/20:2(11Z,14Z)); Coenzyme A; Cytidine monophosphate; Cytidine triphosphate; Dihydroxyacetone phosphate; Docosahexaenoyl-CoA; Eicosatrienoyl-CoA; Glycerol 3-phosphate; Hydrogen Ion; NAD; NADH; PG(16:0/16:0); Phosphate; Pyrophosphate; Water

Reactions among these elements
1. Dihydroxyacetone phosphate + NADH => Glycerol 3-phosphate + NAD; enzyme: Glycerol-3-phosphate dehydrogenase [NAD(+)], cytoplasmic (GPD1)

References
PMID 16678169, PMID 21173190, PMID 22409430, PMID 16460752, PMID 24549054, PMID 7772607, PMID 14702039, PMID 17974005